A KEGG organism pathway
Organism: Streptomyces sp. CNQ-509 (Prokaryotes > Bacteria > Actinomycetota > Streptomyces)
Projected from a reference pathway through KEGG orthologs, so not all of it need apply to this organism.

## Reaction sequence 1
(1) Acetyl-CoA + Oxaloacetate <=> Citrate. Citrate + CoA <=> Acetyl-CoA + H2O + Oxaloacetate (R00351, EC 2.3.3.1). Catalysed by citrate synthase: AA958_02410, AA958_02415, AA958_10215, AA958_13120.
(2) Citrate <=> Isocitrate. Citrate <=> cis-Aconitate + H2O (R01325, EC 4.2.1.3). Catalysed by aconitate hydratase A / 2-methylisocitrate dehydratase: acnA (AA958_27755). Then: Isocitrate <=> cis-Aconitate + H2O (R01900, EC 4.2.1.3). Catalysed by aconitate hydratase A / 2-methylisocitrate dehydratase: acnA. Alternatively: Citrate <=> Isocitrate (R01324, EC 4.2.1.3). Catalysed by aconitate hydratase A / 2-methylisocitrate dehydratase: acnA.
(3) Isocitrate => 2-Oxoglutarate. Isocitrate + NADP+ <=> Oxalosuccinate + NADPH + H+ (R01899, EC 1.1.1.42). Catalysed by isocitrate dehydrogenase: AA958_33290. Then: Oxalosuccinate <=> 2-Oxoglutarate + CO2 (R00268, EC 1.1.1.42). Catalysed by isocitrate dehydrogenase: AA958_33290. Alternatively: Isocitrate + NADP+ <=> 2-Oxoglutarate + CO2 + NADPH + H+ (R00267, EC 1.1.1.42). Catalysed by isocitrate dehydrogenase: AA958_33290.
(4) 2-Oxoglutarate + Enzyme N6-(lipoyl)lysine => [Dihydrolipoyllysine-residue succinyltransferase] S-succinyldihydrolipoyllysine. 2-Oxoglutarate + Thiamin diphosphate <=> 3-Carboxy-1-hydroxypropyl-ThPP + CO2 (R00621, EC 1.2.4.2). Catalysed by multifunctional 2-oxoglutarate metabolism enzyme: kgd (AA958_23935). Then: 3-Carboxy-1-hydroxypropyl-ThPP + Enzyme N6-(lipoyl)lysine <=> [Dihydrolipoyllysine-residue succinyltransferase] S-succinyldihydrolipoyllysine + Thiamin diphosphate (R03316, EC 1.2.4.2). Catalysed by multifunctional 2-oxoglutarate metabolism enzyme: kgd. Alternatively: 2-Oxoglutarate + Enzyme N6-(lipoyl)lysine <=> [Dihydrolipoyllysine-residue succinyltransferase] S-succinyldihydrolipoyllysine + CO2 (R01700, EC 1.2.4.2). Catalysed by multifunctional 2-oxoglutarate metabolism enzyme: kgd.
(5) [Dihydrolipoyllysine-residue succinyltransferase] S-succinyldihydrolipoyllysine <=> Succinyl-CoA + Enzyme N6-(dihydrolipoyl)lysine. Succinyl-CoA + Enzyme N6-(dihydrolipoyl)lysine <=> CoA + [Dihydrolipoyllysine-residue succinyltransferase] S-succinyldihydrolipoyllysine (R02570, EC 2.3.1.61). Catalysed by multifunctional 2-oxoglutarate metabolism enzyme: kgd.
(6) Enzyme N6-(dihydrolipoyl)lysine <=> Enzyme N6-(lipoyl)lysine. Enzyme N6-(dihydrolipoyl)lysine + NAD+ <=> Enzyme N6-(lipoyl)lysine + NADH + H+ (R07618, EC 1.8.1.4). Catalysed by dihydrolipoyl dehydrogenase: AA958_06950.
Alternative to steps 4-5: 2-Oxoglutarate <=> Succinyl-CoA. 2 Reduced ferredoxin + Succinyl-CoA + CO2 + 2 H+ <=> 2 Oxidized ferredoxin + 2-Oxoglutarate + CoA (R01197, EC 1.2.7.11, 1.2.7.3). Catalysed by 2-oxoglutarate/2-oxoacid ferredoxin oxidoreductase subunit alpha: AA958_20710; 2-oxoglutarate/2-oxoacid ferredoxin oxidoreductase subunit beta: AA958_20705.
(7) Succinyl-CoA <=> Succinate. ATP + Succinate + CoA <=> ADP + Orthophosphate + Succinyl-CoA (R00405, EC 6.2.1.5). Catalysed by succinyl-CoA synthetase alpha subunit: AA958_21705; succinyl-CoA synthetase beta subunit: AA958_21700.
(8) Succinate <=> Fumarate. Quinone + Succinate <=> Hydroquinone + Fumarate (R02164, EC 1.3.5.1). Catalysed by succinate dehydrogenase flavoprotein subunit: sdhA (AA958_06235), AA958_22025, sdhA (AA958_23115); succinate dehydrogenase iron-sulfur subunit: AA958_06240, AA958_22030, AA958_23110; succinate dehydrogenase cytochrome b subunit: AA958_06230, AA958_22015; succinate dehydrogenase membrane anchor subunit: AA958_22020.
(9) Fumarate <=> (S)-Malate. (S)-Malate <=> Fumarate + H2O (R01082, EC 4.2.1.2). Catalysed by fumarate hydratase, class I: AA958_22665; fumarate hydratase, class II: aspA (AA958_22655).
(10) (S)-Malate <=> Oxaloacetate. (S)-Malate + NAD+ <=> Oxaloacetate + NADH + H+ (R00342, EC 1.1.1.37). Catalysed by malate dehydrogenase: AA958_21755.

## Reaction sequence 2
(1) Pyruvate + Thiamin diphosphate => 2-(alpha-Hydroxyethyl)thiamine diphosphate. Pyruvate + Thiamin diphosphate <=> 2-(alpha-Hydroxyethyl)thiamine diphosphate + CO2 (R00014, EC 1.2.4.1). Catalysed by pyruvate dehydrogenase E1 component: AA958_06980, AA958_08140.
(2) 2-(alpha-Hydroxyethyl)thiamine diphosphate + Enzyme N6-(lipoyl)lysine <=> [Dihydrolipoyllysine-residue acetyltransferase] S-acetyldihydrolipoyllysine + Thiamin diphosphate (R03270, EC 1.2.4.1). Catalysed by pyruvate dehydrogenase E1 component: AA958_06980, AA958_08140.
(3) [Dihydrolipoyllysine-residue acetyltransferase] S-acetyldihydrolipoyllysine <=> Acetyl-CoA + Enzyme N6-(dihydrolipoyl)lysine. Acetyl-CoA + Enzyme N6-(dihydrolipoyl)lysine <=> CoA + [Dihydrolipoyllysine-residue acetyltransferase] S-acetyldihydrolipoyllysine (R02569, EC 2.3.1.12). Catalysed by pyruvate dehydrogenase E2 component (dihydrolipoyllysine-residue acetyltransferase): AA958_06955.
Alternative to steps 1-3: Pyruvate => Acetyl-CoA. Pyruvate + CoA + NAD+ <=> Acetyl-CoA + CO2 + NADH + H+ (R00209, EC 1.2.1.104). Catalysed by pyruvate dehydrogenase E1 component: AA958_06980, AA958_08140; dihydrolipoyl dehydrogenase: AA958_06950; pyruvate dehydrogenase E2 component (dihydrolipoyllysine-residue acetyltransferase): AA958_06955. Alternatively: 2 Reduced ferredoxin + Acetyl-CoA + CO2 + 2 H+ <=> 2 Oxidized ferredoxin + Pyruvate + CoA (R01196, EC 1.2.7.11). Catalysed by 2-oxoglutarate/2-oxoacid ferredoxin oxidoreductase subunit alpha: AA958_20710; 2-oxoglutarate/2-oxoacid ferredoxin oxidoreductase subunit beta: AA958_20705.
(4) Enzyme N6-(dihydrolipoyl)lysine <=> Enzyme N6-(lipoyl)lysine. Reaction R07618 (AA958_06950), as in step 6 of reaction sequence 1.

## Further reactions
Oxaloacetate => Phosphoenolpyruvate. GTP + Oxaloacetate <=> GDP + Phosphoenolpyruvate + CO2 (R00431, EC 4.1.1.32). Catalysed by phosphoenolpyruvate carboxykinase (GTP): AA958_22400.
Oxaloacetate => Phosphoenolpyruvate. ITP + Oxaloacetate <=> IDP + Phosphoenolpyruvate + CO2 (R00726, EC 4.1.1.32). Catalysed by phosphoenolpyruvate carboxykinase (GTP): AA958_22400.

## Compounds on the reference map, across all species
Pyruvate; Acetyl-CoA; 2-Oxoglutarate; Oxaloacetate; Succinate; Thiamin diphosphate; Phosphoenolpyruvate; Succinyl-CoA; Fumarate; (S)-Malate; Citrate; Isocitrate; cis-Aconitate; 2-(alpha-Hydroxyethyl)thiamine diphosphate; Oxalosuccinate; 3-Carboxy-1-hydroxypropyl-ThPP; Enzyme N6-(lipoyl)lysine; Enzyme N6-(dihydrolipoyl)lysine; [Dihydrolipoyllysine-residue succinyltransferase] S-succinyldihydrolipoyllysine; [Dihydrolipoyllysine-residue acetyltransferase] S-acetyldihydrolipoyllysine

The pathway described above: Citrate cycle (TCA cycle) - Streptomyces sp. CNQ-509
KEGG pathway strc00020
Class: Metabolism > Carbohydrate metabolism

The citrate cycle (TCA cycle, Krebs cycle) is an important aerobic pathway for the final steps of the oxidation of carbohydrates and fatty acids. The cycle starts with acetyl-CoA, the activated form of acetate, derived from glycolysis and pyruvate oxidation for carbohydrates and from beta oxidation of fatty acids. The two-carbon acetyl group in acetyl-CoA is transferred to the four-carbon compound of oxaloacetate to form the six-carbon compound of citrate. In a series of reactions two carbons in citrate are oxidized to CO2 and the reaction pathway supplies NADH for use in the oxidative phosphorylation and other metabolic processes. The pathway also supplies important precursor metabolites including 2-oxoglutarate. At the end of the cycle the remaining four-carbon part is transformed back to oxaloacetate. According to the genome sequence data, many organisms seem to lack genes for the full cycle, but contain genes for specific segments.

## Modules complete in this genome
Citrate cycle, first carbon oxidation, oxaloacetate => 2-oxoglutarate (M00010)
Citrate cycle, second carbon oxidation, 2-oxoglutarate => oxaloacetate (M00011)
Gluconeogenesis, oxaloacetate => fructose-6P (M00003)
Citrate cycle (TCA cycle, Krebs cycle) (M00009)
Pyruvate oxidation, pyruvate => acetyl-CoA (M00307)

## Related pathways
Glycolysis / Gluconeogenesis; Ascorbate and aldarate metabolism; Fatty acid biosynthesis; Fatty acid degradation; Oxidative phosphorylation; Arginine biosynthesis; Alanine, aspartate and glutamate metabolism; Valine, leucine and isoleucine degradation; Tyrosine metabolism; D-Amino acid metabolism; Glyoxylate and dicarboxylate metabolism
